Metabolic pathways - Baekduia soli (part 2 of 7)
KEGG pathway bsol01100
Organism: Baekduia soli (Prokaryotes > Bacteria > Actinomycetota > Baekduia)
Derived from the reference map by orthology, which does not show that the pathway is active here.

[Coenzyme A biosynthesis, pantothenate => CoA (module M00120, complete in this genome)]
(3) (R)-4'-Phosphopantothenoyl-L-cysteine <=> Pantetheine 4'-phosphate. (R)-4'-Phosphopantothenoyl-L-cysteine <=> Pantetheine 4'-phosphate + CO2 (R03269, EC 4.1.1.36). Catalysed by phosphopantothenoylcysteine decarboxylase / phosphopantothenate---cysteine ligase: coaBC.
(4) Pantetheine 4'-phosphate <=> Dephospho-CoA. ATP + Pantetheine 4'-phosphate <=> Diphosphate + Dephospho-CoA (R03035, EC 2.7.7.3). Catalysed by pantetheine-phosphate adenylyltransferase: coaD (FSW04_14465).
(5) Dephospho-CoA <=> CoA. ATP + Dephospho-CoA <=> ADP + CoA (R00130, EC 2.7.1.24). Catalysed by dephospho-CoA kinase: coaE (FSW04_19860).

[GDP-D-Rha4N biosynthesis, Fru-6P => GDP-D-Rha4N (module M01006, complete in this genome)]
(1) D-Fructose 6-phosphate <=> D-Mannose 6-phosphate. D-Mannose 6-phosphate <=> D-Fructose 6-phosphate (R00772, EC 5.3.1.8). Catalysed by mannose-6-phosphate isomerase: FSW04_02995; glucose/mannose-6-phosphate isomerase: FSW04_09245.
(2) D-Mannose 6-phosphate <=> D-Mannose 1-phosphate (R01818, EC 5.4.2.8). Catalysed by phosphomannomutase: FSW04_12960, FSW04_15765.
(3) D-Mannose 1-phosphate <=> GDP-mannose. GTP + D-Mannose 1-phosphate <=> Diphosphate + GDP-mannose (R00885, EC 2.7.7.13). Catalysed by mannose-1-phosphate guanylyltransferase: FSW04_09240.
(4) GDP-mannose <=> GDP-4-dehydro-6-deoxy-D-mannose. GDP-mannose <=> GDP-4-dehydro-6-deoxy-D-mannose + H2O (R00888, EC 4.2.1.47). Catalysed by GDPmannose 4,6-dehydratase: gmd (FSW04_00855), FSW04_00865.
(5) GDP-4-dehydro-6-deoxy-D-mannose <=> GDP-4-amino-4,6-dideoxy-alpha-D-mannose. GDP-4-amino-4,6-dideoxy-alpha-D-mannose + 2-Oxoglutarate <=> GDP-4-dehydro-6-deoxy-D-mannose + L-Glutamate (R10460, EC 2.6.1.102). Catalysed by perosamine synthetase: FSW04_17375, FSW04_21310.

[Adenine ribonucleotide biosynthesis, IMP => ADP,ATP (module M00049, complete in this genome)]
(1) IMP <=> N6-(1,2-Dicarboxyethyl)-AMP. GTP + IMP + L-Aspartate <=> GDP + Orthophosphate + N6-(1,2-Dicarboxyethyl)-AMP (R01135, EC 6.3.4.4). Catalysed by adenylosuccinate synthase: FSW04_03470.
(2) N6-(1,2-Dicarboxyethyl)-AMP <=> AMP. N6-(1,2-Dicarboxyethyl)-AMP <=> Fumarate + AMP (R01083, EC 4.3.2.2). Catalysed by adenylosuccinate lyase: FSW04_04945.
(3) AMP <=> ADP. ATP + AMP <=> 2 ADP (R00127, EC 2.7.4.3). Catalysed by adenylate kinase: FSW04_23640.
(4) ADP <=> ATP. ATP + NDP <=> ADP + Nucleoside triphosphate (R00331, EC 2.7.4.6). Catalysed by nucleoside-diphosphate kinase: FSW04_20325.

[Glycine cleavage system (module M00621, complete in this genome)]
(1) Glycine + Lipoylprotein <=> [Protein]-S8-aminomethyldihydrolipoyllysine + CO2 (R03425, EC 1.4.4.2). Catalysed by glycine cleavage system P protein (glycine dehydrogenase) subunit 1: FSW04_14215; glycine cleavage system P protein (glycine dehydrogenase) subunit 2: FSW04_14220.
(2) [Protein]-S8-aminomethyldihydrolipoyllysine + Tetrahydrofolate <=> Dihydrolipoylprotein + 5,10-Methylenetetrahydrofolate + Ammonia (R04125, EC 2.1.2.10). Catalysed by glycine cleavage system T protein (aminomethyltransferase): gcvT (FSW04_14205).
(3) Dihydrolipoylprotein <=> Lipoylprotein. Dihydrolipoylprotein + NAD+ <=> Lipoylprotein + NADH + H+ (R03815, EC 1.8.1.4). Catalysed by dihydrolipoyl dehydrogenase: lpdA.
(4) From the substrate of step 2: Glycine + Tetrahydrofolate <=> Ammonia + 5,10-Methylenetetrahydrofolate. Glycine + Tetrahydrofolate + NAD+ <=> 5,10-Methylenetetrahydrofolate + Ammonia + CO2 + NADH + H+ (R01221, EC 1.4.1.27). Catalysed by glycine cleavage system P protein (glycine dehydrogenase) subunit 1: FSW04_14215; glycine cleavage system P protein (glycine dehydrogenase) subunit 2: FSW04_14220; dihydrolipoyl dehydrogenase: lpdA; glycine cleavage system T protein (aminomethyltransferase): gcvT; glycine cleavage system H protein: gcvH (FSW04_14210).

[Galactose degradation, Leloir pathway, galactose => alpha-D-glucose-1P (module M00632, complete in this genome)]
(1) D-Galactose <=> alpha-D-Galactose (R10619, EC 5.1.3.3). Catalysed by aldose 1-epimerase: FSW04_01620, FSW04_23145.
(2) alpha-D-Galactose <=> alpha-D-Galactose 1-phosphate. ATP + alpha-D-Galactose <=> ADP + alpha-D-Galactose 1-phosphate (R01092, EC 2.7.1.6). Catalysed by galactokinase: FSW04_18970.
(3) alpha-D-Galactose 1-phosphate + UDP-glucose <=> UDP-alpha-D-galactose + D-Glucose 1-phosphate. UDP-glucose + alpha-D-Galactose 1-phosphate <=> D-Glucose 1-phosphate + UDP-alpha-D-galactose (R00955, EC 2.7.7.12). Catalysed by UDPglucose--hexose-1-phosphate uridylyltransferase: FSW04_03275.
(4) UDP-alpha-D-galactose <=> UDP-glucose. UDP-glucose <=> UDP-alpha-D-galactose (R00291, EC 5.1.3.2). Catalysed by UDP-glucose 4-epimerase: FSW04_00880, FSW04_00890, FSW04_01780, FSW04_14670, FSW04_21295, FSW04_21465, FSW04_22640.

[Leucine biosynthesis, 2-oxoisovalerate => 2-oxoisocaproate (module M00432, complete in this genome)]
(1) 3-Methyl-2-oxobutanoic acid + Acetyl-CoA <=> alpha-Isopropylmalate. alpha-Isopropylmalate + CoA <=> Acetyl-CoA + 3-Methyl-2-oxobutanoic acid + H2O (R01213, EC 2.3.3.13). Catalysed by 2-isopropylmalate synthase: FSW04_17420.
(2) alpha-Isopropylmalate => (2R,3S)-3-Isopropylmalate. alpha-Isopropylmalate <=> 2-Isopropylmaleate + H2O (R03968, EC 4.2.1.33). Catalysed by 3-isopropylmalate/(R)-2-methylmalate dehydratase large subunit: FSW04_13040, leuC (FSW04_17400); 3-isopropylmalate/(R)-2-methylmalate dehydratase small subunit: leuD (FSW04_13035), leuD (FSW04_17395). Then: (2R,3S)-3-Isopropylmalate <=> 2-Isopropylmaleate + H2O (R04001, EC 4.2.1.33). Catalysed by 3-isopropylmalate/(R)-2-methylmalate dehydratase large subunit: FSW04_13040, leuC; 3-isopropylmalate/(R)-2-methylmalate dehydratase small subunit: leuD.
(3) (2R,3S)-3-Isopropylmalate <=> 4-Methyl-2-oxopentanoate. (2R,3S)-3-Isopropylmalate + NAD+ <=> (2S)-2-Isopropyl-3-oxosuccinate + NADH + H+ (R04426, EC 1.1.1.85). Catalysed by 3-isopropylmalate dehydrogenase: leuB (FSW04_17385). Then: 4-Methyl-2-oxopentanoate + CO2 <=> (2S)-2-Isopropyl-3-oxosuccinate (R01652). Non-enzymatic.

[dTDP-L-Rha biosynthesis, Glc-1P => dTDP-L-Rha (module M00793, complete in this genome)]
(1) D-Glucose 1-phosphate <=> dTDP-glucose. dTTP + D-Glucose 1-phosphate <=> Diphosphate + dTDP-glucose (R02328, EC 2.7.7.24). Catalysed by glucose-1-phosphate thymidylyltransferase: FSW04_02555.
(2) dTDP-glucose <=> dTDP-4-oxo-6-deoxy-D-glucose. dTDP-glucose <=> dTDP-4-oxo-6-deoxy-D-glucose + H2O (R06513, EC 4.2.1.46). Catalysed by dTDP-glucose 4,6-dehydratase: FSW04_00950, rfbB (FSW04_02565).
(3) dTDP-4-oxo-6-deoxy-D-glucose <=> dTDP-4-dehydro-beta-L-rhamnose (R06514, EC 5.1.3.13). Catalysed by dTDP-4-dehydrorhamnose 3,5-epimerase: rfbC (FSW04_00685).
(4) dTDP-4-dehydro-beta-L-rhamnose <=> dTDP-L-rhamnose. dTDP-L-rhamnose + NADP+ <=> dTDP-4-dehydro-beta-L-rhamnose + NADPH + H+ (R02777, EC 1.1.1.133). Catalysed by dTDP-4-dehydrorhamnose reductase: rfbD (FSW04_02560).

[Glycogen biosynthesis, glucose-1P => glycogen/starch (module M00854, complete in this genome)]
(1) D-Glucose 1-phosphate <=> UDP-glucose. UTP + D-Glucose 1-phosphate <=> Diphosphate + UDP-glucose (R00289, EC 2.7.7.9). Catalysed by UTP--glucose-1-phosphate uridylyltransferase: FSW04_09270, FSW04_18965.
(2) UDP-glucose <=> Amylose. UDP-glucose + Amylose <=> UDP + Amylose (R00292, EC 2.4.1.11). Catalysed by glycogen synthase: FSW04_08510.
(3) From the substrate of step 1: D-Glucose 1-phosphate <=> ADP-glucose. ATP + D-Glucose 1-phosphate <=> Diphosphate + ADP-glucose (R00948, EC 2.7.7.27). Catalysed by glucose-1-phosphate adenylyltransferase: glgC (FSW04_13480).
(4) ADP-glucose <=> Amylose. Reaction R02421. No gene is listed for this step.
(5) Amylose <=> Starch (R02110, EC 2.4.1.18). Catalysed by 1,4-alpha-glucan branching enzyme: FSW04_08980.

[Lipoic acid biosynthesis, plants and bacteria, octanoyl-ACP => dihydrolipoyl-E2/H (module M00881, complete in this genome)]
(1) Octanoyl-[acp] <=> [Lipoyl-carrier protein E2]-N6-octanoyl-L-lysine. Octanoyl-[acp] + Lipoyl-carrier protein E2 <=> [Lipoyl-carrier protein E2]-N6-octanoyl-L-lysine + Acyl-carrier protein (R12427, EC 2.3.1.181). Catalysed by lipoyl(octanoyl) transferase: lipB (FSW04_04625).
(2) [Lipoyl-carrier protein E2]-N6-octanoyl-L-lysine <=> Enzyme N6-(dihydrolipoyl)lysine. [Lipoyl-carrier protein E2]-N6-octanoyl-L-lysine + [Fe-S] cluster scaffold protein carrying a [4Fe-4S]2+ cluster + 2 S-Adenosyl-L-methionine + 2 Reduced [2Fe-2S] ferredoxin + 8 H+ <=> Enzyme N6-(dihydrolipoyl)lysine + [Fe-S] cluster scaffold protein + 2 Hydrogen sulfide + 4 Fe2+ + 2 L-Methionine + 2 5'-Deoxyadenosine + 2 Oxidized [2Fe-2S] ferredoxin (R12423, EC 2.8.1.8). Catalysed by lipoyl synthase: lipA (FSW04_04615).
(3) From the substrate of step 1: Octanoyl-[acp] <=> [Glycine cleavage system H]-N6-octanoyl-L-lysine. Octanoyl-[acp] + Glycine cleavage system H <=> [Glycine cleavage system H]-N6-octanoyl-L-lysine + Acyl-carrier protein (R12428, EC 2.3.1.181). Catalysed by lipoyl(octanoyl) transferase: lipB.
(4) [Glycine cleavage system H]-N6-octanoyl-L-lysine <=> Dihydrolipoylprotein. [Glycine cleavage system H]-N6-octanoyl-L-lysine + [Fe-S] cluster scaffold protein carrying a [4Fe-4S]2+ cluster + 2 S-Adenosyl-L-methionine + 2 Reduced [2Fe-2S] ferredoxin + 8 H+ <=> Dihydrolipoylprotein + [Fe-S] cluster scaffold protein + 2 Hydrogen sulfide + 4 Fe2+ + 2 L-Methionine + 2 5'-Deoxyadenosine + 2 Oxidized [2Fe-2S] ferredoxin (R12424, EC 2.8.1.8). Catalysed by lipoyl synthase: lipA.

[Proline metabolism (module M00972, complete in this genome)]
(1) L-Ornithine <=> L-Glutamate 5-semialdehyde. L-Ornithine + 2-Oxoglutarate <=> L-Glutamate 5-semialdehyde + L-Glutamate (R00667, EC 2.6.1.13). Catalysed by ornithine--oxo-acid transaminase: FSW04_03505, FSW04_19505.
(2) L-Glutamate 5-semialdehyde <=> (S)-1-Pyrroline-5-carboxylate. L-Glutamate 5-semialdehyde <=> (S)-1-Pyrroline-5-carboxylate + H2O (R03314). Non-enzymatic.
(3) (S)-1-Pyrroline-5-carboxylate <=> L-Proline. L-Proline + NAD+ <=> (S)-1-Pyrroline-5-carboxylate + NADH + H+ (R01248, EC 1.5.1.2). Catalysed by pyrroline-5-carboxylate reductase: FSW04_17110. Alternatively: L-Proline + NADP+ <=> (S)-1-Pyrroline-5-carboxylate + NADPH + H+ (R01251, EC 1.5.1.2). Catalysed by pyrroline-5-carboxylate reductase: FSW04_17110.
(4) L-Proline <=> (S)-1-Pyrroline-5-carboxylate. L-Proline + Quinone <=> (S)-1-Pyrroline-5-carboxylate + Hydroquinone (R01253, EC 1.5.5.2). Catalysed by proline dehydrogenase: FSW04_17460; RHH-type transcriptional regulator, proline utilization regulon repressor / proline dehydrogenase / delta 1-pyrroline-5-carboxylate dehydrogenase: FSW04_17465.

[Proline biosynthesis, glutamate => proline (module M00015, complete in this genome)]
(1) L-Glutamate <=> L-Glutamyl 5-phosphate. ATP + L-Glutamate <=> ADP + L-Glutamyl 5-phosphate (R00239, EC 2.7.2.11). Catalysed by glutamate 5-kinase: proB (FSW04_20245).
(2) L-Glutamyl 5-phosphate <=> L-Glutamate 5-semialdehyde. L-Glutamate 5-semialdehyde + Orthophosphate + NADP+ <=> L-Glutamyl 5-phosphate + NADPH + H+ (R03313, EC 1.2.1.41). Catalysed by glutamate-5-semialdehyde dehydrogenase: FSW04_20240.
(3) L-Glutamate 5-semialdehyde <=> (S)-1-Pyrroline-5-carboxylate. L-Glutamate 5-semialdehyde <=> (S)-1-Pyrroline-5-carboxylate + H2O (R03314). Non-enzymatic.
(4) (S)-1-Pyrroline-5-carboxylate <=> L-Proline. Reaction R01251 (FSW04_17110), as in step 3 of module M00972.

[Pyruvate oxidation, pyruvate => acetyl-CoA (module M00307, complete in this genome)]
(1) Pyruvate + Thiamin diphosphate => 2-(alpha-Hydroxyethyl)thiamine diphosphate. Pyruvate + Thiamin diphosphate <=> 2-(alpha-Hydroxyethyl)thiamine diphosphate + CO2 (R00014, EC 1.2.4.1, 2.2.1.6). Catalysed by pyruvate dehydrogenase E1 component subunit alpha: FSW04_04650, pdhA (FSW04_14865); pyruvate dehydrogenase E1 component subunit beta: FSW04_04645, FSW04_14860; pyruvate dehydrogenase E1 component: aceE (FSW04_07080), FSW04_10640; acetolactate synthase I/II/III large subunit: FSW04_02950, FSW04_03565, FSW04_07270, ilvB (FSW04_15620), ilvB (FSW04_20425); acetolactate synthase I/III small subunit: ilvN (FSW04_15625).
(2) 2-(alpha-Hydroxyethyl)thiamine diphosphate + Enzyme N6-(lipoyl)lysine <=> [Dihydrolipoyllysine-residue acetyltransferase] S-acetyldihydrolipoyllysine + Thiamin diphosphate (R03270, EC 1.2.4.1). Catalysed by pyruvate dehydrogenase E1 component subunit alpha: FSW04_04650, pdhA; pyruvate dehydrogenase E1 component subunit beta: FSW04_04645, FSW04_14860; pyruvate dehydrogenase E1 component: aceE, FSW04_10640.
(3) [Dihydrolipoyllysine-residue acetyltransferase] S-acetyldihydrolipoyllysine => Acetyl-CoA + Enzyme N6-(dihydrolipoyl)lysine. Acetyl-CoA + Enzyme N6-(dihydrolipoyl)lysine <=> CoA + [Dihydrolipoyllysine-residue acetyltransferase] S-acetyldihydrolipoyllysine (R02569, EC 2.3.1.12). Catalysed by pyruvate dehydrogenase E2 component (dihydrolipoyllysine-residue acetyltransferase): FSW04_04640, aceF (FSW04_07085), FSW04_10645, FSW04_11355, FSW04_14855, FSW04_20560.
* Alternative to steps 1-3: Pyruvate <=> Acetyl-CoA. Pyruvate + CoA + NAD+ <=> Acetyl-CoA + CO2 + NADH + H+ (R00209, EC 1.2.1.104). Catalysed by pyruvate dehydrogenase E1 component subunit alpha: FSW04_04650, pdhA; pyruvate dehydrogenase E1 component subunit beta: FSW04_04645, FSW04_14860; pyruvate dehydrogenase E1 component: aceE, FSW04_10640; dihydrolipoyl dehydrogenase: lpdA; pyruvate dehydrogenase E2 component (dihydrolipoyllysine-residue acetyltransferase): FSW04_04640, aceF, FSW04_10645, FSW04_11355, FSW04_14855, FSW04_20560. Alternatively: 2 Reduced ferredoxin + Acetyl-CoA + CO2 + 2 H+ <=> 2 Oxidized ferredoxin + Pyruvate + CoA (R01196, EC 1.2.7.11). Catalysed by 2-oxoglutarate/2-oxoacid ferredoxin oxidoreductase subunit alpha: FSW04_16575; 2-oxoglutarate/2-oxoacid ferredoxin oxidoreductase subunit beta: FSW04_16580.
(4) Enzyme N6-(dihydrolipoyl)lysine <=> Enzyme N6-(lipoyl)lysine. Reaction R07618 (lpdA), as in step 6 of module M00009.

[Cysteine biosynthesis, serine => cysteine (module M00021, complete in this genome)]
(1) L-Serine <=> O-Acetyl-L-serine. L-Serine + Acetyl-CoA <=> O-Acetyl-L-serine + CoA (R00586, EC 2.3.1.30). Catalysed by serine O-acetyltransferase: FSW04_03100, cysE (FSW04_15560).
(2) O-Acetyl-L-serine + Hydrogen sulfide <=> L-Cysteine. O-Acetyl-L-serine + Hydrogen sulfide <=> L-Cysteine + Acetate (R00897, EC 2.5.1.47). Catalysed by cysteine synthase: cysK (FSW04_15550), FSW04_24525.

[GABA biosynthesis, eukaryotes, putrescine => GABA (module M00135, complete in this genome)]
(1) Putrescine <=> N-Acetylputrescine. Reaction R01156. No gene is listed for this step.
(2) N-Acetylputrescine <=> N4-Acetylaminobutanal. N-Acetylputrescine + H2O + Oxygen <=> N4-Acetylaminobutanal + Ammonia + Hydrogen peroxide (R04025, EC 1.4.3.4). Catalysed by monoamine oxidase: FSW04_22100.
(3) N4-Acetylaminobutanal <=> 4-Acetamidobutanoate. N4-Acetylaminobutanal + NAD+ + H2O <=> 4-Acetamidobutanoate + NADH + H+ (R05050, EC 1.2.1.3). Catalysed by aldehyde dehydrogenase (NAD+): FSW04_07100, FSW04_20445.
(4) 4-Acetamidobutanoate <=> 4-Aminobutanoate. Reaction R01987. No gene is listed for this step.

[Cysteine biosynthesis, homocysteine + serine => cysteine (module M00338, complete in this genome)]
(1) L-Serine + L-Homocysteine <=> L-Cystathionine. L-Serine + L-Homocysteine <=> L-Cystathionine + H2O (R01290, EC 4.2.1.22). Catalysed by cystathionine beta-synthase: FSW04_02795.
(2) L-Cystathionine <=> L-Cysteine. L-Cystathionine + H2O <=> L-Cysteine + Ammonia + 2-Oxobutanoate (R01001, EC 4.4.1.1). Catalysed by cystathionine gamma-lyase: FSW04_22745.

[UDP-ManNAcA biosynthesis, UDP-GlcNAc => UDP-ManNAcA (module M01014, complete in this genome)]
(1) UDP-N-acetyl-alpha-D-glucosamine <=> UDP-N-acetyl-D-mannosamine (R00420, EC 5.1.3.14). Catalysed by UDP-N-acetylglucosamine 2-epimerase (non-hydrolysing): FSW04_22555.
(2) UDP-N-acetyl-D-mannosamine <=> UDP-N-acetyl-D-mannosaminouronate. UDP-N-acetyl-D-mannosamine + 2 NAD+ + H2O <=> UDP-N-acetyl-D-mannosaminouronate + 2 NADH + 2 H+ (R03317, EC 1.1.1.336). Catalysed by UDP-N-acetyl-D-mannosaminuronic acid dehydrogenase: FSW04_00875.

[Ethylmalonyl pathway (module M00373, partly present)]
(1) Acetyl-CoA <=> Acetoacetyl-CoA. Reaction R00238 (FSW04_01710, FSW04_01990, FSW04_02150, FSW04_02155, FSW04_08705, FSW04_09010, FSW04_23475, FSW04_25125), as in step 28 of module M00087.
(2) Acetoacetyl-CoA <=> (R)-3-Hydroxybutanoyl-CoA. Reaction R01977. No gene is listed for this step.
(3) (R)-3-Hydroxybutanoyl-CoA <=> Crotonoyl-CoA. (R)-3-Hydroxybutanoyl-CoA <=> Crotonoyl-CoA + H2O (R03027, EC 4.2.1.55). Catalysed by 3-hydroxybutyryl-CoA dehydratase: FSW04_11295, FSW04_11415.
(4) Crotonoyl-CoA <=> (2S)-Ethylmalonyl-CoA. (2S)-Ethylmalonyl-CoA + NADP+ <=> Crotonoyl-CoA + CO2 + NADPH + H+ (R09291, EC 1.3.1.85). Catalysed by crotonyl-CoA carboxylase/reductase: ccrA (FSW04_11630).
(5) (2S)-Ethylmalonyl-CoA <=> (2R)-Ethylmalonyl-CoA (R09979, EC 5.1.99.1). Catalysed by methylmalonyl-CoA/ethylmalonyl-CoA epimerase: mce (FSW04_03150), FSW04_25115, FSW04_25240.
(6) (2R)-Ethylmalonyl-CoA <=> (2S)-Methylsuccinyl-CoA (R09292, EC 5.4.99.63). Catalysed by ethylmalonyl-CoA mutase: FSW04_11595.
(7) (2S)-Methylsuccinyl-CoA <=> 2-Methylfumaryl-CoA. Reaction R09293. No gene is listed for this step.
(8) 2-Methylfumaryl-CoA <=> L-erythro-3-Methylmalyl-CoA. Reaction R05076. No gene is listed for this step.
(9) L-erythro-3-Methylmalyl-CoA <=> Propanoyl-CoA + Glyoxylate. Propanoyl-CoA + Glyoxylate <=> L-erythro-3-Methylmalyl-CoA (R00934, EC 4.1.3.24). Catalysed by malyl-CoA/(S)-citramalyl-CoA lyase: FSW04_11520.
(10) Glyoxylate <=> L-Malyl-CoA. L-Malyl-CoA <=> Acetyl-CoA + Glyoxylate (R00473, EC 4.1.3.24). Catalysed by malyl-CoA/(S)-citramalyl-CoA lyase: FSW04_11520.
(11) L-Malyl-CoA <=> (S)-Malate. L-Malyl-CoA + H2O <=> (S)-Malate + CoA (R10612, EC 3.1.2.30). Catalysed by (3S)-malyl-CoA thioesterase: FSW04_20430.
(12) From the product of step 9: Propanoyl-CoA <=> (S)-Methylmalonyl-CoA. ATP + Propanoyl-CoA + HCO3- <=> ADP + Orthophosphate + (S)-Methylmalonyl-CoA (R01859, EC 6.4.1.3). Catalysed by acetyl-CoA/propionyl-CoA/long-chain acyl-CoA carboxylase, biotin carboxylase, biotin carboxyl carrier protein: FSW04_01070.
(13) (S)-Methylmalonyl-CoA <=> (R)-Methylmalonyl-CoA. (R)-Methylmalonyl-CoA <=> (S)-Methylmalonyl-CoA (R02765, EC 5.1.99.1). Catalysed by methylmalonyl-CoA/ethylmalonyl-CoA epimerase: mce, FSW04_25115, FSW04_25240.
(14) (R)-Methylmalonyl-CoA <=> Succinyl-CoA (R00833, EC 5.4.99.2). Catalysed by methylmalonyl-CoA mutase, N-terminal domain: FSW04_00960, FSW04_02320, FSW04_24130; methylmalonyl-CoA mutase, C-terminal domain: FSW04_02330, FSW04_09050.

[Reductive pentose phosphate cycle (Calvin cycle) (module M00165, partly present)]
(1) CO2 + D-Ribulose 1,5-bisphosphate <=> 3-Phospho-D-glycerate. Reaction R00024. No gene is listed for this step.
(2) 3-Phospho-D-glycerate <=> 3-Phospho-D-glyceroyl phosphate. Reaction R01512 (FSW04_10010), as in step 7 of module M00001.
(3) 3-Phospho-D-glyceroyl phosphate <=> D-Glyceraldehyde 3-phosphate. Reaction R01061 (gap), as in step 6 of module M00001.
(4) D-Glyceraldehyde 3-phosphate <=> Glycerone phosphate. Reaction R01015 (FSW04_10015), as in step 5 of module M00001.
(5) D-Glyceraldehyde 3-phosphate + Glycerone phosphate <=> D-Fructose 1,6-bisphosphate. Reaction R01068 (FSW04_12465, FSW04_07915), as in step 4 of module M00001.
(6) D-Fructose 1,6-bisphosphate <=> D-Fructose 6-phosphate. D-Fructose 1,6-bisphosphate + H2O <=> D-Fructose 6-phosphate + Orthophosphate (R00762, EC 3.1.3.11). Catalysed by fructose 1,6-bisphosphate aldolase/phosphatase: FSW04_12465; fructose-1,6-bisphosphatase II: glpX (FSW04_08830).
(7) D-Fructose 6-phosphate + D-Glyceraldehyde 3-phosphate <=> D-Erythrose 4-phosphate + D-Xylulose 5-phosphate. Reaction R01067 (tkt), as in step 8 of module M00004.
(8) D-Erythrose 4-phosphate + Glycerone phosphate <=> Sedoheptulose 1,7-bisphosphate. Sedoheptulose 1,7-bisphosphate <=> Glycerone phosphate + D-Erythrose 4-phosphate (R01829, EC 4.1.2.13). Catalysed by fructose-bisphosphate aldolase, class I: FSW04_07915.
(9) From the product of step 7: D-Erythrose 4-phosphate + D-Fructose 6-phosphate <=> Sedoheptulose 7-phosphate + D-Glyceraldehyde 3-phosphate. Reaction R08575 (tal), as in step 7 of module M00004.
(10) From the product of step 8: Sedoheptulose 1,7-bisphosphate <=> Sedoheptulose 7-phosphate. Reaction R01845. No gene is listed for this step.
(11) Sedoheptulose 7-phosphate + D-Glyceraldehyde 3-phosphate <=> D-Ribose 5-phosphate + D-Xylulose 5-phosphate. Reaction R01641 (tkt), as in step 6 of module M00004.
(12) D-Ribose 5-phosphate <=> D-Ribulose 5-phosphate. Reaction R01056 (rpiA, rpiB, FSW04_15750), as in step 5 of module M00004.
(13) From the product of step 11: D-Xylulose 5-phosphate <=> D-Ribulose 5-phosphate. Reaction R01529 (rpe), as in step 4 of module M00004.
(14) D-Ribulose 5-phosphate <=> D-Ribulose 1,5-bisphosphate. Reaction R01523. No gene is listed for this step.

[Cobalamin biosynthesis, aerobic, uroporphyrinogen III => precorrin 2 => cobyrinate a,c-diamide (module M00925, partly present)]
(1) Uroporphyrinogen III <=> Precorrin 2. 2 S-Adenosyl-L-methionine + Uroporphyrinogen III <=> 2 S-Adenosyl-L-homocysteine + Precorrin 2 (R03194, EC 2.1.1.107). Catalysed by uroporphyrinogen III methyltransferase / synthase: cobA (FSW04_03250).
(2) Precorrin 2 <=> Precorrin 3A. S-Adenosyl-L-methionine + Precorrin 2 <=> S-Adenosyl-L-homocysteine + Precorrin 3A + H+ (R03948, EC 2.1.1.130). Catalysed by precorrin-2 C20-methyltransferase / precorrin-3B C17-methyltransferase: FSW04_05170.
(3) Precorrin 3A <=> Precorrin 3B. Precorrin 3A + Oxygen + NADH + H+ <=> Precorrin 3B + NAD+ + H2O (R05217, EC 1.14.13.83). Catalysed by precorrin-3B synthase: FSW04_05180.
(4) Precorrin 3B <=> Precorrin 4. S-Adenosyl-L-methionine + Precorrin 3B <=> S-Adenosyl-L-homocysteine + Precorrin 4 (R05180, EC 2.1.1.131). Catalysed by precorrin-2 C20-methyltransferase / precorrin-3B C17-methyltransferase: FSW04_05170.
(5) Precorrin 4 <=> Precorrin 5. S-Adenosyl-L-methionine + Precorrin 4 <=> S-Adenosyl-L-homocysteine + Precorrin 5 (R05181, EC 2.1.1.133). Catalysed by precorrin-4/cobalt-precorrin-4 C11-methyltransferase: cobM (FSW04_05155).
(6) Precorrin 5 <=> Precorrin 6X. Precorrin 6X + Acetate + S-Adenosyl-L-homocysteine <=> Precorrin 5 + S-Adenosyl-L-methionine + H2O (R05219, EC 2.1.1.152). Catalysed by precorrin-6A synthase: FSW04_05160.
(7) Precorrin 6X <=> Precorrin 6Y. Precorrin 6Y + NADP+ <=> Precorrin 6X + NADPH + H+ (R05150, EC 1.3.1.54). Catalysed by precorrin-6A/cobalt-precorrin-6A reductase: FSW04_05165.
(8) Precorrin 6Y <=> Precorrin 8X. 2 S-Adenosyl-L-methionine + Precorrin 6Y <=> 2 S-Adenosyl-L-homocysteine + Precorrin 8X + CO2 (R05149, EC 2.1.1.132). Catalysed by precorrin-6B C5,15-methyltransferase / cobalt-precorrin-6B C5,C15-methyltransferase: cbiE (FSW04_05150).
(9) Precorrin 8X <=> Hydrogenobyrinate (R05177, EC 5.4.99.61). Catalysed by precorrin-8X/cobalt-precorrin-8 methylmutase: FSW04_05175.
(10) Hydrogenobyrinate <=> Hydrogenobyrinate a,c diamide. Hydrogenobyrinate + 2 L-Glutamine + 2 ATP + 2 H2O <=> Hydrogenobyrinate a,c diamide + 2 Orthophosphate + 2 L-Glutamate + 2 ADP (R05224, EC 6.3.5.9). Catalysed by cobyrinic acid a,c-diamide synthase: FSW04_05140.
(11) Hydrogenobyrinate a,c diamide <=> Cob(II)yrinate a,c diamide. Hydrogenobyrinate a,c diamide + Cobalt ion + ATP + H2O <=> Cob(II)yrinate a,c diamide + Orthophosphate + ADP + H+ (R05227, EC 6.6.1.2). Catalysed by cobaltochelatase CobN: cobN (FSW04_05120).

[Tetrahydrofolate biosynthesis, GTP => THF (module M00126, partly present)]
(1) GTP <=> Formamidopyrimidine nucleoside triphosphate. GTP + H2O <=> Formamidopyrimidine nucleoside triphosphate (R00428, EC 3.5.4.16). Catalysed by GTP cyclohydrolase IA: folE (FSW04_12200), folE (FSW04_18340).
(2) Formamidopyrimidine nucleoside triphosphate <=> 2,5-Diaminopyrimidine nucleoside triphosphate. Formamidopyrimidine nucleoside triphosphate + H2O <=> 2,5-Diaminopyrimidine nucleoside triphosphate + Formate (R05046, EC 3.5.4.16). Catalysed by GTP cyclohydrolase IA: folE.
(3) 2,5-Diaminopyrimidine nucleoside triphosphate <=> 2,5-Diamino-6-(5'-triphosphoryl-3',4'-trihydroxy-2'-oxopentyl)-amino-4-oxopyrimidine (R05048, EC 3.5.4.16). Catalysed by GTP cyclohydrolase IA: folE.
(4) 2,5-Diamino-6-(5'-triphosphoryl-3',4'-trihydroxy-2'-oxopentyl)-amino-4-oxopyrimidine <=> 7,8-Dihydroneopterin 3'-triphosphate. 7,8-Dihydroneopterin 3'-triphosphate + H2O <=> 2,5-Diamino-6-(5'-triphosphoryl-3',4'-trihydroxy-2'-oxopentyl)-amino-4-oxopyrimidine (R04639, EC 3.5.4.16). Catalysed by GTP cyclohydrolase IA: folE.
(5) 7,8-Dihydroneopterin 3'-triphosphate <=> Dihydroneopterin phosphate. Reaction R04638. No gene is listed for this step.
(6) Dihydroneopterin phosphate <=> 7,8-Dihydroneopterin. Reaction R04621. No gene is listed for this step.
* Alternative to steps 5-6: 7,8-Dihydroneopterin 3'-triphosphate <=> 7,8-Dihydroneopterin. 7,8-Dihydroneopterin 3'-triphosphate + 3 H2O <=> 7,8-Dihydroneopterin + 3 Orthophosphate (R04620, EC 3.1.3.1). Catalysed by alkaline phosphatase D: FSW04_00995.
(7) 7,8-Dihydroneopterin <=> 6-(Hydroxymethyl)-7,8-dihydropterin. 7,8-Dihydroneopterin <=> Glycolaldehyde + 6-(Hydroxymethyl)-7,8-dihydropterin (R03504, EC 4.1.2.25). Catalysed by 7,8-dihydroneopterin aldolase/epimerase/oxygenase: folB (FSW04_22815).
(8) 6-(Hydroxymethyl)-7,8-dihydropterin <=> 6-Hydroxymethyl-7,8-dihydropterin diphosphate. ATP + 6-(Hydroxymethyl)-7,8-dihydropterin <=> AMP + 6-Hydroxymethyl-7,8-dihydropterin diphosphate (R03503, EC 2.7.6.3). Catalysed by 2-amino-4-hydroxy-6-hydroxymethyldihydropteridine diphosphokinase: folK (FSW04_22805).
(9) From the product of step 7: 6-(Hydroxymethyl)-7,8-dihydropterin <=> Dihydropteroate. 6-(Hydroxymethyl)-7,8-dihydropterin + 4-Aminobenzoate <=> Dihydropteroate + H2O (R03066, EC 2.5.1.15). Catalysed by dihydropteroate synthase: folP (FSW04_13790), folP (FSW04_22820).
(10) From the product of step 8: 6-Hydroxymethyl-7,8-dihydropterin diphosphate <=> Dihydropteroate. 6-Hydroxymethyl-7,8-dihydropterin diphosphate + 4-Aminobenzoate <=> Diphosphate + Dihydropteroate (R03067, EC 2.5.1.15). Catalysed by dihydropteroate synthase: folP.
(11) Dihydropteroate <=> Dihydrofolate. ATP + Dihydropteroate + L-Glutamate <=> ADP + Orthophosphate + Dihydrofolate (R02237, EC 6.3.2.12, 6.3.2.17). Catalysed by dihydrofolate synthase / folylpolyglutamate synthase: FSW04_20335.
(12) Dihydrofolate <=> Tetrahydrofolate. Reaction R00936 or R00939. No gene is listed for this step.

[De novo purine biosynthesis, PRPP + glutamine => IMP (module M00048, partly present)]
(1) 5-Phospho-alpha-D-ribose 1-diphosphate + L-Glutamine <=> 5-Phosphoribosylamine. 5-Phosphoribosylamine + Diphosphate + L-Glutamate <=> L-Glutamine + 5-Phospho-alpha-D-ribose 1-diphosphate + H2O (R01072, EC 2.4.2.14). Catalysed by amidophosphoribosyltransferase: purF (FSW04_04985).
(2) 5-Phosphoribosylamine <=> 5'-Phosphoribosylglycinamide. ATP + 5-Phosphoribosylamine + Glycine <=> ADP + Orthophosphate + 5'-Phosphoribosylglycinamide (R04144, EC 6.3.4.13). Catalysed by phosphoribosylamine---glycine ligase: purD (FSW04_04935).
(3) 5'-Phosphoribosylglycinamide <=> 5'-Phosphoribosyl-N-formylglycinamide. 10-Formyltetrahydrofolate + 5'-Phosphoribosylglycinamide <=> Tetrahydrofolate + 5'-Phosphoribosyl-N-formylglycinamide (R04325, EC 2.1.2.2). Catalysed by phosphoribosylglycinamide formyltransferase 1: FSW04_04995.
(4) 5'-Phosphoribosyl-N-formylglycinamide <=> 2-(Formamido)-N1-(5'-phosphoribosyl)acetamidine. ATP + 5'-Phosphoribosyl-N-formylglycinamide + L-Glutamine + H2O <=> ADP + Orthophosphate + 2-(Formamido)-N1-(5'-phosphoribosyl)acetamidine + L-Glutamate (R04463, EC 6.3.5.3). Catalysed by phosphoribosylformylglycinamidine synthase subunit PurS: purS (FSW04_04965); phosphoribosylformylglycinamidine synthase subunit PurQ / glutaminase: purQ (FSW04_04970); phosphoribosylformylglycinamidine synthase subunit PurL: purL (FSW04_04975).
(5) 2-(Formamido)-N1-(5'-phosphoribosyl)acetamidine <=> Aminoimidazole ribotide. ATP + 2-(Formamido)-N1-(5'-phosphoribosyl)acetamidine <=> ADP + Orthophosphate + Aminoimidazole ribotide (R04208, EC 6.3.3.1). Catalysed by phosphoribosylformylglycinamidine cyclo-ligase: purM (FSW04_04215).
(6) Aminoimidazole ribotide <=> 5-Carboxyamino-1-(5-phospho-D-ribosyl)imidazole. Reaction R07404. No gene is listed for this step.
(7) 5-Carboxyamino-1-(5-phospho-D-ribosyl)imidazole <=> 1-(5-Phospho-D-ribosyl)-5-amino-4-imidazolecarboxylate (R07405, EC 5.4.99.18). Catalysed by 5-(carboxyamino)imidazole ribonucleotide mutase: purE (FSW04_04940).
(8) 1-(5-Phospho-D-ribosyl)-5-amino-4-imidazolecarboxylate <=> 1-(5'-Phosphoribosyl)-5-amino-4-(N-succinocarboxamide)-imidazole. ATP + 1-(5-Phospho-D-ribosyl)-5-amino-4-imidazolecarboxylate + L-Aspartate <=> ADP + Orthophosphate + 1-(5'-Phosphoribosyl)-5-amino-4-(N-succinocarboxamide)-imidazole (R04591, EC 6.3.2.6). Catalysed by phosphoribosylaminoimidazole-succinocarboxamide synthase: FSW04_04960.
(9) 1-(5'-Phosphoribosyl)-5-amino-4-(N-succinocarboxamide)-imidazole <=> 1-(5'-Phosphoribosyl)-5-amino-4-imidazolecarboxamide. 1-(5'-Phosphoribosyl)-5-amino-4-(N-succinocarboxamide)-imidazole <=> Fumarate + 1-(5'-Phosphoribosyl)-5-amino-4-imidazolecarboxamide (R04559, EC 4.3.2.2). Catalysed by adenylosuccinate lyase: FSW04_04945.
(10) 1-(5'-Phosphoribosyl)-5-amino-4-imidazolecarboxamide <=> 1-(5'-Phosphoribosyl)-5-formamido-4-imidazolecarboxamide. 10-Formyltetrahydrofolate + 1-(5'-Phosphoribosyl)-5-amino-4-imidazolecarboxamide <=> Tetrahydrofolate + 1-(5'-Phosphoribosyl)-5-formamido-4-imidazolecarboxamide (R04560, EC 2.1.2.3). Catalysed by phosphoribosylaminoimidazolecarboxamide formyltransferase / IMP cyclohydrolase: purH (FSW04_05005).
(11) 1-(5'-Phosphoribosyl)-5-formamido-4-imidazolecarboxamide <=> IMP. IMP + H2O <=> 1-(5'-Phosphoribosyl)-5-formamido-4-imidazolecarboxamide (R01127, EC 3.5.4.10). Catalysed by phosphoribosylaminoimidazolecarboxamide formyltransferase / IMP cyclohydrolase: purH.

[Valine/isoleucine biosynthesis, pyruvate => valine / 2-oxobutanoate => isoleucine (module M00019, partly present)]
(1) Pyruvate <=> (S)-2-Acetolactate. (S)-2-Acetolactate + CO2 <=> 2 Pyruvate (R00226, EC 2.2.1.6). Catalysed by acetolactate synthase I/II/III large subunit: FSW04_02950, FSW04_03565, FSW04_07270, ilvB; acetolactate synthase I/III small subunit: ilvN.
(2) (S)-2-Acetolactate <=> 3-Hydroxy-3-methyl-2-oxobutanoic acid (R05071, EC 1.1.1.86). Catalysed by ketol-acid reductoisomerase: ilvC (FSW04_15680).
(3) 3-Hydroxy-3-methyl-2-oxobutanoic acid => (R)-2,3-Dihydroxy-3-methylbutanoate. (R)-2,3-Dihydroxy-3-methylbutanoate + NADP+ <=> 3-Hydroxy-3-methyl-2-oxobutanoic acid + NADPH + H+ (R04440, EC 1.1.1.86). Catalysed by ketol-acid reductoisomerase: ilvC.
* Alternative to steps 2-3: (S)-2-Acetolactate => (R)-2,3-Dihydroxy-3-methylbutanoate. (R)-2,3-Dihydroxy-3-methylbutanoate + NADP+ <=> (S)-2-Acetolactate + NADPH + H+ (R04439, EC 1.1.1.86). Catalysed by ketol-acid reductoisomerase: ilvC.
(4) (R)-2,3-Dihydroxy-3-methylbutanoate <=> 3-Methyl-2-oxobutanoic acid. Reaction R04441. No gene is listed for this step.
(5) 3-Methyl-2-oxobutanoic acid <=> L-Valine. L-Valine + 2-Oxoglutarate <=> 3-Methyl-2-oxobutanoic acid + L-Glutamate (R01214, EC 2.6.1.42). Catalysed by branched-chain amino acid aminotransferase: FSW04_03500, FSW04_17380.
(6) New starting compound: 2-Oxobutanoate <=> (S)-2-Aceto-2-hydroxybutanoate. Pyruvate + 2-Oxobutanoate <=> (S)-2-Aceto-2-hydroxybutanoate + CO2 (R08648, EC 2.2.1.6). Catalysed by acetolactate synthase I/II/III large subunit: FSW04_02950, FSW04_03565, FSW04_07270, ilvB; acetolactate synthase I/III small subunit: ilvN.
(7) (S)-2-Aceto-2-hydroxybutanoate <=> (R)-3-Hydroxy-3-methyl-2-oxopentanoate (R05069, EC 1.1.1.86). Catalysed by ketol-acid reductoisomerase: ilvC.
(8) (R)-3-Hydroxy-3-methyl-2-oxopentanoate => (R)-2,3-Dihydroxy-3-methylpentanoate. (R)-2,3-Dihydroxy-3-methylpentanoate + NADP+ <=> (R)-3-Hydroxy-3-methyl-2-oxopentanoate + NADPH + H+ (R05068, EC 1.1.1.86). Catalysed by ketol-acid reductoisomerase: ilvC.
(9) (R)-2,3-Dihydroxy-3-methylpentanoate <=> (S)-3-Methyl-2-oxopentanoic acid. Reaction R05070. No gene is listed for this step.
(10) (S)-3-Methyl-2-oxopentanoic acid <=> L-Isoleucine. L-Isoleucine + 2-Oxoglutarate <=> (S)-3-Methyl-2-oxopentanoic acid + L-Glutamate (R02199, EC 2.6.1.42). Catalysed by branched-chain amino acid aminotransferase: FSW04_03500, FSW04_17380.

[Lysine biosynthesis, succinyl-DAP pathway, aspartate => lysine (module M00016, partly present)]
(1) L-Aspartate <=> 4-Phospho-L-aspartate. Reaction R00480 (FSW04_07600), as in step 1 of module M00018.
(2) 4-Phospho-L-aspartate <=> L-Aspartate 4-semialdehyde. Reaction R02291 (FSW04_07605), as in step 2 of module M00018.
(3) L-Aspartate 4-semialdehyde <=> (2S,4S)-4-Hydroxy-2,3,4,5-tetrahydrodipicolinate. L-Aspartate 4-semialdehyde + Pyruvate <=> (2S,4S)-4-Hydroxy-2,3,4,5-tetrahydrodipicolinate + H2O (R10147, EC 4.3.3.7). Catalysed by 4-hydroxy-tetrahydrodipicolinate synthase: dapA (FSW04_16095).
